# Nucleotide excision repair - Xanthomonas citri pv. citri mf20
KEGG pathway xcf03420
Organism: Xanthomonas citri pv. citri mf20 (Prokaryotes > Bacteria > other Gammaproteobacteria > Xanthomonas)
Projected from a reference pathway through KEGG orthologs, so not all of it need apply to this organism.
Class: Genetic Information Processing > Replication and repair

Nucleotide excision repair (NER) is a mechanism to recognize and repair bulky DNA damage caused by compounds, environmental carcinogens, and exposure to UV-light. In humans hereditary defects in the NER pathway are linked to at least three diseases: xeroderma pigmentosum (XP), Cockayne syndrome (CS), and trichothiodystrophy (TTD). The repair of damaged DNA involves at least 30 polypeptides within two different sub-pathways of NER known as transcription-coupled repair (TCR-NER) and global genome repair (GGR-NER). TCR refers to the expedited repair of lesions located in the actively transcribed strand of genes by RNA polymerase II (RNAP II). In GGR-NER the first step of damage recognition involves XPC-hHR23B complex together with XPE complex (in prokaryotes, uvrAB complex). The following steps of GGR-NER and TCR-NER are similar.

Genes:
* J172_03032: transcription-repair coupling factor [K03723; EC 5.6.2.4]
* J172_01380: Excinuclease ABC subunit A [K03701]
* J172_01314: Excinuclease ATPase subunit [K03701]
* J172_02799: Excinuclease ABC subunit B [K03702]
* J172_02243: Excinuclease ABC subunit C [K03703]
* J172_04319: ATP-dependent DNA helicase UvrD [K03657; EC 5.6.2.4]
* J172_04279: DNA polymerase I [K02335; EC 2.7.7.7]
* J172_01772: DNA ligase, NAD-dependent [K01972; EC 6.5.1.2]
